# Phosphatidylethanolamine Biosynthesis PE(22:6(4Z,7Z,10Z,13Z,16Z,19Z)/22:6(4Z,7Z,10Z,13Z,16Z,19Z)) (SMP0087909, PW088928)

Organism: Rattus norvegicus
Category: Metabolite Pathway / Metabolic
Propagated by homology from PW016707

## Reactions
1. PC(22:6(4Z,7Z,10Z,13Z,16Z,19Z)/22:6(4Z,7Z,10Z,13Z,16Z,19Z)) + L-Serine => PS(22:6(4Z,7Z,10Z,13Z,16Z,19Z)/22:6(4Z,7Z,10Z,13Z,16Z,19Z)) + Choline; catalyst: Phosphatidylserine synthase 1 (Ptdss1); EC 2.7.8.-
2. Transport: PS(22:6(4Z,7Z,10Z,13Z,16Z,19Z)/22:6(4Z,7Z,10Z,13Z,16Z,19Z)) [Endoplasmic Reticulum Membrane] => PS(22:6(4Z,7Z,10Z,13Z,16Z,19Z)/22:6(4Z,7Z,10Z,13Z,16Z,19Z)) [Mitochondrial Inner Membrane]
3. PS(22:6(4Z,7Z,10Z,13Z,16Z,19Z)/22:6(4Z,7Z,10Z,13Z,16Z,19Z)) => PE(22:6(4Z,7Z,10Z,13Z,16Z,19Z)/22:6(4Z,7Z,10Z,13Z,16Z,19Z)) + Carbon dioxide; catalyst: Phosphatidylserine decarboxylase proenzyme, mitochondrial (Pisd)
4. Transport: PE(22:6(4Z,7Z,10Z,13Z,16Z,19Z)/22:6(4Z,7Z,10Z,13Z,16Z,19Z)) [Endoplasmic Reticulum Membrane] => PE(22:6(4Z,7Z,10Z,13Z,16Z,19Z)/22:6(4Z,7Z,10Z,13Z,16Z,19Z)) [Mitochondrial Inner Membrane]
5. Ethanolamine + Adenosine triphosphate => Adenosine diphosphate + Hydrogen Ion + O-Phosphoethanolamine; catalyst: Choline/ethanolamine kinase (Chka); EC 2.7.1.82
6. Cytidine triphosphate + O-Phosphoethanolamine => CDP-Ethanolamine + Pyrophosphate; catalyst: Ethanolamine-phosphate cytidylyltransferase (Pcyt2); EC 2.7.7.14
7. CDP-Ethanolamine + DG(22:6(4Z,7Z,10Z,13Z,16Z,19Z)/22:6(4Z,7Z,10Z,13Z,16Z,19Z)/0:0) => Cytidine monophosphate + PE(22:6(4Z,7Z,10Z,13Z,16Z,19Z)/22:6(4Z,7Z,10Z,13Z,16Z,19Z)); catalyst: Cholinephosphotransferase 1 (Chpt1)

## Linked pathways
Phosphatidylcholine Biosynthesis via PC(22:6(4Z,7Z,10Z,13Z,16Z,19Z)/22:6(4Z,7Z,10Z,13Z,16Z,19Z))

## Proteins
Phosphatidylserine decarboxylase proenzyme, mitochondrial (Pisd, D3ZAW2); Phosphatidylserine synthase 1 (Ptdss1, Q5PQL5); Ethanolamine-phosphate cytidylyltransferase (Pcyt2, O88637); Choline kinase alpha (Chka, Q01134); Cholinephosphotransferase 1 (Chpt1, Q66H21)

## Metabolites
Adenosine diphosphate; Adenosine triphosphate; CDP-Ethanolamine; Carbon dioxide; Choline; Cytidine monophosphate; Cytidine triphosphate; DG(22:6(4Z,7Z,10Z,13Z,16Z,19Z)/22:6(4Z,7Z,10Z,13Z,16Z,19Z)/0:0); Ethanolamine; Hydrogen Ion; L-Serine; O-Phosphoethanolamine; PC(22:6(4Z,7Z,10Z,13Z,16Z,19Z)/22:6(4Z,7Z,10Z,13Z,16Z,19Z)); PE(22:6(4Z,7Z,10Z,13Z,16Z,19Z)/22:6(4Z,7Z,10Z,13Z,16Z,19Z)); PS(22:6(4Z,7Z,10Z,13Z,16Z,19Z)/22:6(4Z,7Z,10Z,13Z,16Z,19Z)); Pyrophosphate

## Summary
Phosphatidylethanolamines (PE) are a class of phospholipids that incorporate a phosphoric acid headgroup into a diacylglycerol backbone. They are the second most abundant phospholipid in eukaryotic cell membranes, and contrary to phosphatidylcholine, it is concentrated with phosphatidylserine in the cell membrane's inner leaflet. In the visualization, all enzymes that are dark green in colour are membrane-localized. The first pathway synthesizes phosphatidylethanolamine from ethanolamine via the Kennedy pathway. First, the cytosol-localized enzyme choline/ethanolamine kinase catalyzes the conversion of choline into phosphocholine. Second, choline-phosphate cytidylyltransferase, localized to the endoplasmic reticulum membrane, catalyzes the conversion of phosphocholine to CDP-choline. Last, choline/ethanolaminephosphotransferase catalyzes phosphatidylcholine biosynthesis from CDP-choline. It requires either magnesium or manganese ions as cofactors. Phosphatidylethanolamine is also synthesized from phosphatidylserine at the mitochondrial inner membrane by phosphatidylserine decarboxylase. Phosphatidylserine, itself, is synthesized using a base-exchange reaction with phosphatidylcholine. This reaction is catalyzed by phosphatidylserine synthase which is located in the endoplasmic reticulum membrane.

## References
PMID 15057822, PMID 15632090, PMID 22673903, PMID 15489334, PMID 6862014, PMID 2618245